One subsystem of iCN718 strain model 470.773, a genome-scale metabolic model of Acinetobacter baumannii strain 470.773: 11 reactions and 11 genes.

reaction | equation | compartment | EC | gene rule | PMID
Phosphopentomutase 2 (deoxyribose) | 2-Deoxy-D-ribose 1-phosphate <=> 2-Deoxy-D-ribose 5-phosphate | cytosol | 5.4.2.7 | - | -
Deoxyribose-phosphate aldolase | 2-Deoxy-D-ribose 5-phosphate => Acetaldehyde + Glyceraldehyde 3-phosphate | cytosol | 4.1.2.4 | - | -
Transketolase | Alpha-D-Ribose 5-phosphate + D-Xylulose 5-phosphate <=> Glyceraldehyde 3-phosphate + Sedoheptulose 7-phosphate | cytosol | 2.2.1.1 | ABAYE2116 or (ABAYE2823 and ABAYE2824) | -
Transketolase | D-Erythrose 4-phosphate + D-Xylulose 5-phosphate <=> D-Fructose 6-phosphate + Glyceraldehyde 3-phosphate | cytosol | 2.2.1.1 | ABAYE2116 or (ABAYE2823 and ABAYE2824) | -
Transaldolase | Glyceraldehyde 3-phosphate + Sedoheptulose 7-phosphate <=> D-Erythrose 4-phosphate + D-Fructose 6-phosphate | cytosol | 2.2.1.2 | ABAYE1510 | -
Gluconokinase | ATP C10H12N5O13P3 + D-Gluconate => 6-Phospho-D-gluconate + ADP C10H12N5O10P2 + H+ | cytosol | 2.7.1.12 | ABAYE3278 | -
6-phosphogluconate dehydratase | 6-Phospho-D-gluconate => 2-Dehydro-3-deoxy-D-gluconate 6-phosphate + H2O | cytosol | 4.2.1.12 | ABAYE3281 | -
2-dehydro-3-deoxy-phosphogluconate aldolase | 2-Dehydro-3-deoxy-D-gluconate 6-phosphate => Glyceraldehyde 3-phosphate + Pyruvate | cytosol | 4.1.2.14, 4.1.2.55 | ABAYE3280 | -
Phosphopentomutase | Alpha-D-Ribose 1-phosphate <=> Alpha-D-Ribose 5-phosphate | cytosol | 5.4.2, 5.4.2.2, 5.4.2.7 | ABAYE2928 or ABAYE3800 | -
Ribose-5-phosphate isomerase | Alpha-D-Ribose 5-phosphate <=> D-Ribulose 5-phosphate | cytosol | 5.3.1.6 | ABAYE1650 | -
Ribulose 5-phosphate 3-epimerase | D-Ribulose 5-phosphate <=> D-Xylulose 5-phosphate | cytosol | 5.1.3.1 | ABAYE3114 | -

Genes: ABAYE3114, ABAYE1650, ABAYE2116, ABAYE2823, ABAYE2824, ABAYE1510, ABAYE3280, ABAYE3278, ABAYE3281, ABAYE2928, ABAYE3800

Subsystem: Pentose phosphate pathway